Cardiolipin Biosynthesis CL(12:0/i-13:0/i-13:0/a-15:0) (SMP0193369)

Organism: Homo sapiens
Category: Metabolite Pathway / Metabolic

Description
Cardiolipin (CL) is an important component of the inner mitochondrial membrane where it constitutes about 20% of the total lipid composition. It is essential for the optimal function of numerous enzymes that are involved in mitochondrial energy metabolism (Wikipedia). Cardiolipin biosynthesis occurs mainly in the mitochondria, but there also exists an alternative synthesis route for CDP-diacylglycerol that takes place in the endoplasmic reticulum. This second route may supplement this pathway. All membrane-localized enzymes are coloured dark green in the image. First, dihydroxyacetone phosphate (or glycerone phosphate) from glycolysis is used by the cytosolic enzyme glycerol-3-phosphate dehydrogenase [NAD(+)] to synthesize sn-glycerol 3-phosphate. Second, the mitochondrial outer membrane enzyme glycerol-3-phosphate acyltransferase esterifies an acyl-group to the sn-1 position of sn-glycerol 3-phosphate to form 1-acyl-sn-glycerol 3-phosphate (lysophosphatidic acid or LPA). Third, the enzyme 1-acyl-sn-glycerol-3-phosphate acyltransferase converts LPA into phosphatidic acid (PA or 1,2-diacyl-sn-glycerol 3-phosphate) by esterifying an acyl-group to the sn-2 position of the glycerol backbone. PA is then transferred to the inner mitochondrial membrane to continue cardiolipin synthesis. Fourth, magnesium-dependent phosphatidate cytidylyltransferase catalyzes the conversion of PA into CDP-diacylglycerol. Fifth, CDP-diacylglycerol--glycerol-3-phosphate 3-phosphatidyltransferase synthesizes phosphatidylglycerophosphate (PGP). Sixth, phosphatidylglycerophosphatase and protein-tyrosine phosphatase dephosphorylates PGP to form phosphatidylglycerol (PG). Last, cardiolipin synthase catalyzes the synthesis of cardiolipin by transferring a phosphatidyl group from a second CDP-diacylglycerol to PG. It requires a divalent metal cation cofactor.

Reactions among these elements
1. Dihydroxyacetone phosphate + NADH => Glycerol 3-phosphate + NAD; catalyst: Glycerol-3-phosphate dehydrogenase [NAD(+)], cytoplasmic (GPD1)
2. Lauroyl-CoA + Glycerol 3-phosphate => Coenzyme A + LysoPA(12:0/0:0); catalyst: Glycerol-3-phosphate acyltransferase (GPAM), glycerol-3-phosphate acyltransferase

Proteins
Glycerol-3-phosphate dehydrogenase [NAD(+)], cytoplasmic (GPD1, P21695); 1-Acyl-sn-glycerol-3-phosphate acyltransferase epsilon (AGPAT5, Q9NUQ2); Phosphatidate cytidylyltransferase 2 (CDS2, O95674); CDP-diacylglycerol--glycerol-3-phosphate 3-phosphatidyltransferase, mitochondrial (PGS1, Q32NB8); Phosphatidylglycerophosphatase and protein-tyrosine phosphatase 1 (PTPMT1, Q8WUK0); Cardiolipin synthase (CRLS1, Q9UJA2); Glycerol-3-phosphate acyltransferase

Genes in the diagram
GPAM

Metabolites
CDP-DG(i-13:0/a-15:0); Coenzyme A; Cytidine monophosphate; Cytidine triphosphate; Dihydroxyacetone phosphate; Glycerol 3-phosphate; Hydrogen Ion; Isotridecanoyl-CoA; Lauroyl-CoA; LysoPA(12:0/0:0); NAD; NADH; PG(16:0/16:0); Phosphate; Pyrophosphate; Water

References
PMID 16678169, PMID 21173190, PMID 22409430, PMID 16460752, PMID 24549054, PMID 7772607, PMID 14702039, PMID 17974005